Hyphomicrobium-nitrativorans (paromita98/RECONSTRUCTION-OF-GENOME-SCALE-METABOLIC-MODEL): muropeptide degradation
Organism: Hyphomicrobium nitrativorans
17 reactions and 1 gene.

1. L-cysteinylglycine dipeptidase, EC 3.4.11.1, 3.4.1.1
   H2O + Cys-Gly → Glycine + L-Cysteine  (cytosol)
   Genes: NC_022997_1_2298804_2297272

2. Nalpha-(beta-alanyl)-L-histidine hydrolase, EC 3.4.13.18
   H2O + Carnosine ⇌ beta-Alanine + L-Histidine  (cytosol)
   Genes: NC_022997_1_2298804_2297272

3. alpha-Aminobutyryl histidine hydrolase, EC 3.4.13.18
   H2O + Homocarnosine ⇌ L-Histidine + GABA  (cytosol)
   Genes: NC_022997_1_2298804_2297272

4. L-alanyl-gamma-L-glutamate peptidase, EC 3.4.13.18
   H2O + L-alanine-L-glutamate ⇌ L-Glutamate + L-Alanine  (cytosol)
   Genes: NC_022997_1_2298804_2297272

5. murein L,D-carboxypeptidase (murein5px4p) (periplasm), EC 3.4.17.13
   H2O + two disacharide linked murein units, pentapeptide crosslinked tetrapeptide (A2pm->D-ala) (middle of chain) ⇌ Ala-Ala + two disacharide linked murein units, tripeptide crosslinked tetrapeptide (A2pm->D-ala) (middle of chain)  (cytosol)

6. murein L,D-carboxypeptidase (murein5p5p) (periplasm), EC 3.4.17.13
   H2O + two linked disacharide pentapeptide murein units (uncrosslinked, middle of chain) ⇌ Ala-Ala + two linked disacharide pentapeptide and tripeptide murein units (uncrosslinked, middle of chain)  (cytosol)

7. murein L,D-carboxypeptidase (murein4p4p) (periplasm), EC 3.4.17.13
   H2O + two linked disacharide tetrapeptide murein units (uncrosslinked, middle of chain) ⇌ D-Alanine + two linked disacharide tetrapeptide and tripeptide murein units (uncrosslinked, middle of chain)  (cytosol)

8. murein L,D-carboxypeptidase (murein4p3p) (periplasm), EC 3.4.17.13
   H2O + two linked disacharide tetrapeptide and tripeptide murein units (uncrosslinked, middle of chain) ⇌ D-Alanine + two linked disacharide tripeptide murein units (uncrosslinked, middle of chain)  (cytosol)

9. murein L,D-carboxypeptidase (murein5px3p) (periplasm), EC 3.4.17.13
   H2O + two disacharide linked murein units, pentapeptide corsslinked tripeptide (A2pm->A2pm) (middle of chain) → Ala-Ala + two disacharide linked murein units, tripeptide crosslinked tripeptide (A2pm->A2pm) (middle of chain)  (cytosol)

10. aminopeptidase, EC 3.4.13.18
   H2O + ala-L-asp-L → L-Alanine + L-Aspartate  (cytosol)
   Genes: NC_022997_1_2298804_2297272

11. aminopeptidase, EC 3.4.13.18
   H2O + Gly-Met → L-Methionine + Glycine  (cytosol)
   Genes: NC_022997_1_2298804_2297272

12. aminopeptidase, EC 3.4.13.18
   H2O + gly-asp-L → L-Aspartate + Glycine  (cytosol)
   Genes: NC_022997_1_2298804_2297272

13. aminopeptidase, EC 3.4.13.18
   H2O + Ala-Gln → L-Glutamine + L-Alanine  (cytosol)
   Genes: NC_022997_1_2298804_2297272

14. aminopeptidase, EC 3.4.13.18
   H2O + L-alanylglycine → L-Alanine + Glycine  (cytosol)
   Genes: NC_022997_1_2298804_2297272

15. aminopeptidase, EC 3.4.13.18
   H2O + Ala-His → L-Alanine + L-Histidine  (cytosol)
   Genes: NC_022997_1_2298804_2297272

16. aminopeptidase, EC 3.4.13.18
   H2O + Ala-Leu → L-Alanine + L-Leucine  (cytosol)
   Genes: NC_022997_1_2298804_2297272

17. aminopeptidase, EC 3.4.13.18
   H2O + Gly-Gln → L-Glutamine + Glycine  (cytosol)
   Genes: NC_022997_1_2298804_2297272